One subsystem of B. uniformis H1 (complicatedZ/CGP), a genome-scale metabolic model of an organism or community that the file does not name: 36 reactions and 17 genes.
The model file names no subsystems; reactions are grouped by the subsystem or pathway that their identifiers have in BiGG, VMH, KEGG or MetaCyc, so a group may be only a fragment of its pathway.

1. (3R)-3-Hydroxybutanoyl-[acyl-carrier-protein] hydro-lyase, EC 2.3.1.85, 2.3.1.86, 4.2.1.58
   (R)-3-Hydroxyoctanoyl-[acyl-carrier protein] <-> H2O + (2E)-Octenoyl-[acp]  (cytosol)
   Genes: FBJFAGJM_00047

2. Octanoyl-[acyl-carrier protein]:malonyl-CoA C-acyltransferase(decarboxylating, oxoacyl- and enoyl-reducing), EC 1.3.1.9, 2.3.1.86
   NADH + H+ + (2E)-Octenoyl-[acp] -> NAD + Octanoyl-ACP  (cytosol)
   Genes: FBJFAGJM_00120

3. fatty-acyl-ACP hydrolase, EC 3.1.2.-, 3.1.2.14
   H2O + Octanoyl-ACP -> H+ + octanoate + ACP  (cytosol)
   Genes: FBJFAGJM_02493

4. [Acyl-carrier-protein] acetyltransferase
   CoA + H+ + hexadecanoyl-acp <-> Palmitoyl-CoA + ACP  (cytosol)
   Genes: FBJFAGJM_01526

5. Malonyl-CoA:[acyl-carrier-protein] S-malonyltransferase, EC 2.3.1.39, 2.3.1.85, 2.3.1.86
   H+ + Malonyl-CoA + ACP <-> CoA + Malonyl-acyl-carrierprotein-  (cytosol)
   Genes: FBJFAGJM_03172 or FBJFAGJM_01526

6. butyryl-[acyl-carrier protein]:malonyl-[acyl-carrier-protein] C-acyltransferase (decarboxylating), EC 2.3.1.179, 2.3.1.180, 2.3.1.41
   Butyryl-ACP + Malonyl-acyl-carrierprotein- -> CO2 + 3-Oxohexanoyl-[acp] + ACP  (cytosol)
   Genes: FBJFAGJM_03173

7. (3R)-3-Hydroxyhexanoyl-[acyl-carrier-protein]:NADP+ oxidoreductase, EC 1.1.1.100, 2.3.1.85, 2.3.1.86
   NADP + D-3-Hydroxyhexanoyl-[acp] <-> NADPH + 3-Oxohexanoyl-[acp]  (cytosol)
   Genes: FBJFAGJM_00374

8. acetyl-CoA:[acyl-carrier-protein] S-acetyltransferase, EC 2.3.1.179, 2.3.1.180, 2.3.1.38
   Acetyl-CoA + ACP <-> CoA + Acetyl-ACP  (cytosol)
   Genes: FBJFAGJM_03172

9. Acyl-[acyl-carrier-protein]:malonyl-[acyl-carrier-protein] C-acyltransferase (decarboxylating), EC 2.3.1.179, 2.3.1.180, 2.3.1.41
   Malonyl-acyl-carrierprotein- + Acetyl-ACP -> CO2 + Acetoacetyl-ACP + ACP  (cytosol)
   Genes: FBJFAGJM_03173

10. (3R)-3-Hydroxybutanoyl-[acyl-carrier protein]:NADP+ oxidoreductase, EC 1.1.1.100, 2.3.1.85, 2.3.1.86
   NADP + (R)-3-Hydroxybutanoyl-[acyl-carrier protein] <-> NADPH + Acetoacetyl-ACP  (cytosol)
   Genes: FBJFAGJM_00374

11. hexanoyl-[acyl-carrier protein]:malonyl-[acyl-carrier-protein] C-acyltransferase (decarboxylating), EC 2.3.1.179, 2.3.1.180, 2.3.1.41
   H+ + Hexanoyl-ACP + Malonyl-acyl-carrierprotein- -> CO2 + 3-oxooctanoyl-acp + ACP  (cytosol)
   Genes: FBJFAGJM_03173

12. (3R)-3-Hydroxyoctanoyl-[acyl-carrier-protein]:NADP+ oxidoreductase, EC 1.1.1.100, 2.3.1.85, 2.3.1.86
   NADP + (R)-3-Hydroxyoctanoyl-[acyl-carrier protein] <-> NADPH + H+ + 3-oxooctanoyl-acp  (cytosol)
   Genes: FBJFAGJM_00374

13. FabH, EC 2.3.1.180
   Acetyl-CoA + Malonyl-acyl-carrierprotein- -> CoA + CO2 + Acetoacetyl-ACP  (cytosol)
   Genes: FBJFAGJM_02851 or FBJFAGJM_02171

14. Decanoyl-[acyl-carrier protein]:malonyl-[acyl-carrier-protein] C-acyltransferase (decarboxylating), EC 2.3.1.179, 2.3.1.180, 2.3.1.41
   Decanoyl-ACP + Malonyl-acyl-carrierprotein- -> CO2 + 3-oxododecanoyl-acp + ACP  (cytosol)
   Genes: FBJFAGJM_03173

15. (3R)-3-Hydroxydodecanoyl-[acyl-carrier-protein]:NADP+ oxidoreductase, EC 1.1.1.100, 2.3.1.85, 2.3.1.86
   NADP + D-3-Hydroxydodecanoyl-[acp] <-> NADPH + 3-oxododecanoyl-acp  (cytosol)
   Genes: FBJFAGJM_00374

16. dodecanoyl-[acyl-carrier-protein]:malonyl-[acyl-carrier-protein] C-acyltransferase (decarboxylating), EC 2.3.1.179, 2.3.1.180, 2.3.1.41
   Dodecanoyl-ACP + Malonyl-acyl-carrierprotein- -> CO2 + 3-oxotetradecanoyl-acp + ACP  (cytosol)
   Genes: FBJFAGJM_03173

17. (3R)-3-Hydroxytetradecanoyl-[acyl-carrier-protein]:NADP+ oxidoreductase, EC 1.1.1.100, 2.3.1.85, 2.3.1.86
   NADP + HMA <-> NADPH + 3-oxotetradecanoyl-acp  (cytosol)
   Genes: FBJFAGJM_00374

18. Tetradecanoyl-[acyl-carrier protein]:malonyl-[acyl-carrier-protein] C-acyltransferase (decarboxylating), EC 2.3.1.179, 2.3.1.180, 2.3.1.41
   Myristoyl-ACP + Malonyl-acyl-carrierprotein- -> CO2 + 3-oxohexadecanoyl-acp + ACP  (cytosol)
   Genes: FBJFAGJM_03173

19. (3R)-3-Hydroxypalmitoyl-[acyl-carrier-protein]:NADP+ oxidoreductase, EC 1.1.1.100, 2.3.1.85, 2.3.1.86
   NADP + R-3-hydroxypalmitoyl-acyl-carrierprotein- <-> NADPH + 3-oxohexadecanoyl-acp  (cytosol)
   Genes: FBJFAGJM_00374

20. Octanoyl-[acyl-carrier protein]:malonyl-[acyl-carrier-protein] C-acyltransferase (decarboxylating), EC 2.3.1.179, 2.3.1.180, 2.3.1.41
   Octanoyl-ACP + Malonyl-acyl-carrierprotein- -> CO2 + 3-oxodecanoyl-acp + ACP  (cytosol)
   Genes: FBJFAGJM_03173

21. (3R)-3-Hydroxydecanoyl-[acyl-carrier-protein]:NADP+ oxidoreductase, EC 1.1.1.100, 2.3.1.85, 2.3.1.86
   NADP + (R)-3-Hydroxydecanoyl-[acyl-carrier protein] <-> NADPH + H+ + 3-oxodecanoyl-acp  (cytosol)
   Genes: FBJFAGJM_00374

22. (3R)-3-Hydroxybutanoyl-[acyl-carrier-protein] hydro-lyase, EC 4.2.1.58
   (R)-3-Hydroxybutanoyl-[acyl-carrier protein] <-> H2O + But-2-enoyl-[acyl-carrier protein]  (cytosol)
   Genes: FBJFAGJM_00047

23. Butyryl-[acyl-carrier protein]:malonyl-CoA C-acyltransferase(decarboxylating, oxoacyl- and enoyl-reducing), EC 1.3.1.9, 2.3.1.86
   NADH + 2 H+ + But-2-enoyl-[acyl-carrier protein] -> NAD + Butyryl-ACP  (cytosol)
   Genes: FBJFAGJM_00120

24. Decanoyl-[acyl-carrier protein]:malonyl-CoA C-acyltransferase(decarboxylating, oxoacyl- and enoyl-reducing), EC 1.3.1.9, 2.3.1.86
   NADH + 2 H+ + (2E)-Decenoyl-[acp] -> NAD + Decanoyl-ACP  (cytosol)
   Genes: FBJFAGJM_00120

25. fatty-acyl-ACP hydrolase, EC 3.1.2.-, 3.1.2.14
   H2O + Decanoyl-ACP -> H+ + Decanoate + ACP  (cytosol)
   Genes: FBJFAGJM_02493

26. (3R)-3-Hydroxybutanoyl-[acyl-carrier-protein] hydro-lyase, EC 2.3.1.85, 2.3.1.86, 4.2.1.58
   D-3-Hydroxyhexanoyl-[acp] <-> H2O + (2E)-Hexenoyl-[acp]  (cytosol)
   Genes: FBJFAGJM_00047

27. Hexanoyl-[acyl-carrier protein]:malonyl-CoA C-acyltransferase(decarboxylating, oxoacyl- and enoyl-reducing), EC 1.3.1.9, 2.3.1.86
   NADH + H+ + (2E)-Hexenoyl-[acp] -> NAD + Hexanoyl-ACP  (cytosol)
   Genes: FBJFAGJM_00120

28. (3R)-3-Hydroxybutanoyl-[acyl-carrier-protein] hydro-lyase, EC 2.3.1.85, 2.3.1.86, 4.2.1.58
   D-3-Hydroxydodecanoyl-[acp] <-> H2O + (2E)-Dodecenoyl-[acp]  (cytosol)
   Genes: FBJFAGJM_00047

29. Dodecanoyl-[acyl-carrier protein]:malonyl-CoA C-acyltransferase(decarboxylating, oxoacyl- and enoyl-reducing), EC 1.3.1.9, 2.3.1.86
   NADH + 2 H+ + (2E)-Dodecenoyl-[acp] -> NAD + Dodecanoyl-ACP  (cytosol)
   Genes: FBJFAGJM_00120

30. Dodecanoyl-[acyl-carrier-protein] hydrolase, EC 3.1.2.14, 3.1.2.21
   H2O + Dodecanoyl-ACP -> H+ + ddca + ACP  (cytosol)
   Genes: FBJFAGJM_02493

31. Acetyl-CoA:carbon-dioxide ligase (ADP-forming), EC 6.4.1.2
   ATP + Acetyl-CoA + H2CO3 -> ADP + Phosphate + H+ + Malonyl-CoA  (cytosol)
   Genes: FBJFAGJM_01349 or FBJFAGJM_01187 or FBJFAGJM_01350 or FBJFAGJM_01350

32. Tetradecanoyl-[acyl-carrier protein]:malonyl-CoA C-acyltransferase(decarboxylating, oxoacyl- and enoyl-reducing), EC 1.3.1.9, 2.3.1.86
   NADH + 2 H+ + (2E)-Tetradecenoyl-[acp] -> NAD + Myristoyl-ACP  (cytosol)
   Genes: FBJFAGJM_00120

33. (3R)-3-Hydroxypalmitoyl-[acyl-carrier-protein] hydro-lyase, EC 2.3.1.85, 2.3.1.86, 4.2.1.61
   R-3-hydroxypalmitoyl-acyl-carrierprotein- <-> H2O + (2E)-Hexadecenoyl-[acp]  (cytosol)
   Genes: FBJFAGJM_00047

34. Hexadecanoyl-[acyl-carrier protein]:malonyl-CoA C-acyltransferase(decarboxylating, oxoacyl- and enoyl-reducing), EC 1.3.1.9, 2.3.1.86
   NADH + H+ + (2E)-Hexadecenoyl-[acp] -> NAD + hexadecanoyl-acp  (cytosol)
   Genes: FBJFAGJM_00120

35. Oleoyl-[acyl-carrier-protein] hydrolase, EC 2.3.1.85, 3.1.2.14
   H2O + hexadecanoyl-acp -> Palmitate + ACP  (cytosol)
   Genes: FBJFAGJM_02493

36. Palmitate:CoA ligase (AMP-forming), EC 6.2.1.3
   ATP + CoA + Palmitate -> PPi + AMP + H+ + Palmitoyl-CoA  (cytosol)
   Genes: FBJFAGJM_03457 or FBJFAGJM_01845 or FBJFAGJM_01002 or FBJFAGJM_03593 or FBJFAGJM_02621

Genes: FBJFAGJM_00047, FBJFAGJM_03173, FBJFAGJM_00120, FBJFAGJM_02851, FBJFAGJM_02171, FBJFAGJM_01526, FBJFAGJM_00374, FBJFAGJM_02493, FBJFAGJM_03172, FBJFAGJM_03457, FBJFAGJM_01845, FBJFAGJM_01002, FBJFAGJM_03593, FBJFAGJM_02621, FBJFAGJM_01349, FBJFAGJM_01187, FBJFAGJM_01350

Subsystem: Fatty acid biosynthesis